Gut microbiome atlas model msp_0570: Valine, leucine and isoleucine degradation
Organism: Bifidobacterium dentium (metagenomic species pangenome msp_0570)
12 reactions.
The model file names no subsystems; reactions are grouped by the subsystem or pathway that their identifiers have in BiGG, VMH, KEGG or MetaCyc, so a group may be only a fragment of its pathway.

1. L-Leucine:2-oxoglutarate aminotransferase (rxn00806), EC 2.6.1.42, 2.6.1.6, 2.6.1.67
   2-Oxoglutarate + L-Leucine ⇌ L-Glutamate + 4MOP  (cytosol)

2. L-Valine:2-oxoglutarate aminotransferase (rxn00903), EC 2.6.1.42, 2.6.1.6
   2-Oxoglutarate + L-Valine ⇌ L-Glutamate + 3-Methyl-2-oxobutanoate  (cytosol)

3. L-Isoleucine:2-oxoglutarate aminotransferase (rxn01575), EC 2.6.1.42
   2-Oxoglutarate + L-Isoleucine ⇌ L-Glutamate + 3MOP  (cytosol)

4. L-3-Amino-isobutanoate:2-oxoglutarate aminotransferase (rxn02926), EC 2.6.1.22
   2-Oxoglutarate + L-3-Amino-isobutyrate ⇌ L-Glutamate + 3-Oxo-2-methylpropanoate  (cytosol)

5. (S)-Methylmalonate semialdehyde:NAD+ oxidoreductase (rxn02729), EC 1.2.1.3
   H2O + NAD + 3-Oxo-2-methylpropanoate → NADH + 2 H+ + Methylmalonate  (cytosol)

6. rxn07434, EC 1.2.4.4
   TPP + H+ + 3MOP → CO2 + 2-Methyl-1-hydroxybutyl-TPP  (cytosol)

7. rxn07435, EC 1.2.4.4
   Lipoamide + 2-Methyl-1-hydroxybutyl-TPP → TPP + S-(2-Methylbutanoyl)-dihydrolipoamide-E  (cytosol)

8. rxn07430, EC 1.2.4.4
   TPP + H+ + 3-Methyl-2-oxobutanoate → CO2 + 2-Methyl-1-hydroxypropyl-TPP  (cytosol)

9. rxn07431, EC 1.2.4.4
   Lipoamide + 2-Methyl-1-hydroxypropyl-TPP → TPP + S-(2-Methylpropionyl)-dihydrolipoamide  (cytosol)

10. rxn07432, EC 1.2.4.4
   TPP + H+ + 4MOP → CO2 + 3-Methyl-1-hydroxybutyl-TPP  (cytosol)

11. rxn07433, EC 1.2.4.4
   Lipoamide + 3-Methyl-1-hydroxybutyl-TPP → TPP + S-(3-Methylbutanoyl)-dihydrolipoamide-E  (cytosol)

12. Propanoyl-CoA:carbon-dioxide ligase (ADP-forming) (rxn01355), EC 6.4.1.3
   ATP + Propionyl-CoA + H2CO3 → ADP + Phosphate + H+ + D-methylmalonyl-CoA  (cytosol)